709 (emmaatlls/git_repository_emma): Phosphate and sulfur
Organism: an organism or community that the file does not name
8 reactions and 2 genes.
The model file names no subsystems; reactions are grouped by the subsystem or pathway that their identifiers have in BiGG, VMH, KEGG or MetaCyc, so a group may be only a fragment of its pathway.

- Ethanesulfonate + Flavin mononucleotide reduced C17H21N4O9P + O2 => Acetaldehyde + FMN C17H19N4O9P + H2O + H+ + Sulfite in the cytosol. FMN dependent monooxygenase  ethanesulfonate, encoded by BFONLB_02988. MetaNetX MNXR99486.
- 3 H2O + Hydrogen sulfide + 3 NADP+ <=> 5 H+ + 3 NADPH + Sulfite in the cytosol. Sulfite reductase  NADPH2 (EC 1.8.1.2), encoded by BFONLB_02695. Rhea 13801, 13802; KEGG R00858; MetaNetX MNXR104650.
- Butanesulfonate + Flavin mononucleotide reduced C17H21N4O9P + O2 => Butanal + FMN C17H19N4O9P + H2O + H+ + Sulfite in the cytosol. FMN dependent monooxygenase  butanesulfonate, encoded by BFONLB_02988. MetaNetX MNXR99488.
- Flavin mononucleotide reduced C17H21N4O9P + Hexanesulfonate + O2 => FMN C17H19N4O9P + H2O + H+ + Hexanal + Sulfite in the cytosol. FMN dependent monooxygenase  hexanesulfonate, encoded by BFONLB_02988. MetaNetX MNXR99490.
- Flavin mononucleotide reduced C17H21N4O9P + O2 + Taurine => Aminoacetaldehyde C2H5NO + FMN C17H19N4O9P + H2O + H+ + Sulfite in the cytosol. FMN dependent monooxygenase  taurine, encoded by BFONLB_02988. MetaNetX MNXR99492.
- Flavin mononucleotide reduced C17H21N4O9P + O2 + Sulfoacetate => FMN C17H19N4O9P + Glyoxylate + H2O + H+ + Sulfite in the cytosol. FMN dependent monooxygenase  sulfoacetate, encoded by BFONLB_02988. MetaNetX MNXR99494.
- Flavin mononucleotide reduced C17H21N4O9P + Isethionate + O2 => FMN C17H19N4O9P + Glycolaldehyde + H2O + H+ + Sulfite in the cytosol. FMN dependent monooxygenase  isethionate, encoded by BFONLB_02988. MetaNetX MNXR99496.
- Flavin mononucleotide reduced C17H21N4O9P + Methanesulfonate + O2 => Formaldehyde + FMN C17H19N4O9P + H2O + H+ + Sulfite in the cytosol. FmnRD dependent monooxygenase  methanesulfonate, encoded by BFONLB_02988. MetaNetX MNXR99497.

Genes: BFONLB_02988, BFONLB_02695